Pathway: Degradation of aromatic compounds - Limosilactobacillus panis
KEGG pathway lpas01220
Organism: Limosilactobacillus panis (Prokaryotes > Bacteria > Bacilli > Limosilactobacillus)
Genes are placed on KEGG's reference pathway by orthology. The organism may not use every step.
Class: Pathway map

## Reactions
- 2-Hydroxymuconate <=> gamma-Oxalocrotonate (R03966, EC 5.3.2.6). Catalysed by 4-oxalocrotonate tautomerase: KZE55_06225.
- Acetaldehyde => Acetyl-CoA. Acetaldehyde + CoA + NAD+ <=> Acetyl-CoA + NADH + H+ (R00228, EC 1.2.1.10). Catalysed by acetaldehyde dehydrogenase / alcohol dehydrogenase: adhE (KZE55_02530).
- 2-Hydroxy-5-methyl-cis,cis-muconate <=> 2-Oxo-5-methyl-cis-muconate (R05389, EC 5.3.2.6). Catalysed by 4-oxalocrotonate tautomerase: KZE55_06225.
- 4-Methylbenzyl alcohol => p-Tolualdehyde. 4-Methylbenzyl alcohol + NAD+ <=> p-Tolualdehyde + NADH + H+ (R05282, EC 1.1.1.90). Catalysed by aryl-alcohol dehydrogenase: KZE55_00085.
- 2-Methylbenzyl alcohol => 2-Methylbenzaldehyde. 2-Methylbenzyl alcohol + NAD+ <=> 2-Methylbenzaldehyde + NADH + H+ (R05348, EC 1.1.1.90). Catalysed by aryl-alcohol dehydrogenase: KZE55_00085.
- 3-Methylbenzyl alcohol => 3-Methylbenzaldehyde. 3-Methylbenzyl alcohol + NAD+ <=> 3-Methylbenzaldehyde + NADH + H+ (R05347, EC 1.1.1.90). Catalysed by aryl-alcohol dehydrogenase: KZE55_00085.
- Benzoate => (1R,6S)-1,6-Dihydroxycyclohexa-2,4-diene-1-carboxylate. Benzoate + NADH + H+ + Oxygen <=> (1R,6S)-1,6-Dihydroxycyclohexa-2,4-diene-1-carboxylate + NAD+ (R05621, EC 1.14.12.10). Catalysed by benzoate/toluate 1,2-dioxygenase reductase component: KZE55_09900.
- Toluate => cis-1,2-Dihydroxy-4-methylcyclohexa-3,5-diene-1-carboxylate. Toluate + Oxygen + NADH + H+ <=> cis-1,2-Dihydroxy-4-methylcyclohexa-3,5-diene-1-carboxylate + NAD+ (R05290, EC 1.14.12.-). Catalysed by benzoate/toluate 1,2-dioxygenase reductase component: KZE55_09900.
- o-Toluate => 1,2-Dihydroxy-6-methylcyclohexa-3,5-dienecarboxylate. o-Toluate + Oxygen + NADH + H+ <=> 1,2-Dihydroxy-6-methylcyclohexa-3,5-dienecarboxylate + NAD+ (R05428, EC 1.14.12.-). Catalysed by benzoate/toluate 1,2-dioxygenase reductase component: KZE55_09900.
- m-Methylbenzoate => 1,6-Dihydroxy-5-methylcyclohexa-2,4-dienecarboxylate. m-Methylbenzoate + NADH + Oxygen + H+ <=> 1,6-Dihydroxy-5-methylcyclohexa-2,4-dienecarboxylate + NAD+ (R05665, EC 1.14.12.-). Catalysed by benzoate/toluate 1,2-dioxygenase reductase component: KZE55_09900.
- Benzyl alcohol => Benzaldehyde. Benzyl alcohol + NAD+ <=> Benzaldehyde + NADH + H+ (R01763, EC 1.1.1.90). Catalysed by aryl-alcohol dehydrogenase: KZE55_00085.
- Toluate => cis-1,2-Dihydroxy-4-methylcyclohexa-3,5-diene-1-carboxylate. Toluate + Oxygen + NADPH + H+ <=> cis-1,2-Dihydroxy-4-methylcyclohexa-3,5-diene-1-carboxylate + NADP+ (R05291, EC 1.14.12.-). Catalysed by benzoate/toluate 1,2-dioxygenase reductase component: KZE55_09900.
- 2-Carboxy-2,5-dihydro-5-oxofuran-2-acetate => 2-Oxo-2,3-dihydrofuran-5-acetate. 2-Carboxy-2,5-dihydro-5-oxofuran-2-acetate <=> 2-Oxo-2,3-dihydrofuran-5-acetate + CO2 (R03470, EC 4.1.1.44). Catalysed by 4-carboxymuconolactone decarboxylase: KZE55_05725.
- Benzoate => (1R,6S)-1,6-Dihydroxycyclohexa-2,4-diene-1-carboxylate. Benzoate + NADPH + H+ + Oxygen <=> (1R,6S)-1,6-Dihydroxycyclohexa-2,4-diene-1-carboxylate + NADP+ (R05622, EC 1.14.12.10). Catalysed by benzoate/toluate 1,2-dioxygenase reductase component: KZE55_09900.
- 1-Hydroxymethylnaphthalene => 1-Naphthaldehyde. 1-Hydroxymethylnaphthalene + NAD+ <=> 1-Naphthaldehyde + NADH + H+ (R06917, EC 1.1.1.1). Catalysed by acetaldehyde dehydrogenase / alcohol dehydrogenase: adhE; alcohol dehydrogenase, propanol-preferring: adhP (KZE55_07830), KZE55_08185.
- (2-Naphthyl)methanol => 2-Naphthaldehyde. (2-Naphthyl)methanol + NAD+ <=> 2-Naphthaldehyde + NADH + H+ (R06927, EC 1.1.1.1). Catalysed by acetaldehyde dehydrogenase / alcohol dehydrogenase: adhE; alcohol dehydrogenase, propanol-preferring: adhP, KZE55_08185.
- 2-Fluorobenzoate => 6-Fluorocyclohexadiene-cis,cis-1,2-diol-1-carboxylate. 2-Fluorobenzoate + NADH + H+ + Oxygen <=> 6-Fluorocyclohexadiene-cis,cis-1,2-diol-1-carboxylate + NAD+ (R08101, EC 1.14.12.10). Catalysed by benzoate/toluate 1,2-dioxygenase reductase component: KZE55_09900.
- 3-Fluorobenzoate => 5-Fluorocyclohexadiene-cis,cis-1,2-diol-1-carboxylate. 3-Fluorobenzoate + NADH + H+ + Oxygen <=> 5-Fluorocyclohexadiene-cis,cis-1,2-diol-1-carboxylate + NAD+ (R08109, EC 1.14.12.10). Catalysed by benzoate/toluate 1,2-dioxygenase reductase component: KZE55_09900.
- 4-Fluorobenzoate => 4-Fluorocyclohexadiene-cis,cis-1,2-diol-1-carboxylate. 4-Fluorobenzoate + NADH + H+ + Oxygen <=> 4-Fluorocyclohexadiene-cis,cis-1,2-diol-1-carboxylate + NAD+ (R08110, EC 1.14.12.10). Catalysed by benzoate/toluate 1,2-dioxygenase reductase component: KZE55_09900.
